SRR9220338.asm1 (Gibbons-Lab/2021_microbiome_course_data): Cell Envelope Biosynthesis
Organism: an organism or community that the file does not name
53 reactions and 40 genes.
The model file names no subsystems; reactions are grouped by the subsystem or pathway that their identifiers have in BiGG, VMH, KEGG or MetaCyc, so a group may be only a fragment of its pathway.

1. 3-hydroxyacyl-[acyl-carrier-protein] dehydratase (n-C8:0) (3HAD80), EC 2.3.1.-, 2.3.1.85, 2.3.1.86, 4.2.1.58, 4.2.1.59, 4.2.1.61
   (R)-3-Hydroxyoctanoyl-[acyl-carrier protein] => H2O + Trans-Oct-2-enoyl-[acyl-carrier protein]  (cytosol)
   Genes: k141_233_172 or k141_31_46

2. Enoyl-[acyl-carrier-protein] reductase (NADH) (n-C8:0) (EAR80x), EC 2.3.1.-
   H+ + NADH + Trans-Oct-2-enoyl-[acyl-carrier protein] => NAD+ + Octanoyl-ACP (n-C8:0ACP)  (cytosol)
   Genes: k141_256_35

3. Fatty-acyl-ACP hydrolase (FA80ACPHi), EC 3.1.2.21
   H2O + Octanoyl-ACP (n-C8:0ACP) => Acyl carrier protein + H+ + Octanoate (n-C8:0)  (cytosol)
   Genes: k141_215_11

4. Acyl-[acyl-carrier-protein] synthetase  (n-C14:1) (AACPS2), EC 6.2.1.20
   Acyl carrier protein + ATP + Tetradecenoate (n-C14:1) => AMP + Diphosphate + Cis-tetradec-7-enoyl-[acyl-carrier protein] (n-C14:1)  (cytosol)
   Genes: k141_230_37 or (k141_230_37 and k141_233_51)

5. Fatty-acyl-ACP hydrolase (FA141ACPHi), EC 3.1.2.14
   H2O + Cis-tetradec-7-enoyl-[acyl-carrier protein] (n-C14:1) => Acyl carrier protein + H+ + Tetradecenoate (n-C14:1)  (cytosol)
   Genes: k141_13_22 or k141_215_11

6. Acyl-[acyl-carrier-protein] synthetase  (n-C16:1) (AACPS4)
   Acyl carrier protein + ATP + Hexadecenoate (n-C16:1) => AMP + Cis-hexadec-9-enoyl-[acyl-carrier protein] (n-C16:1) + Diphosphate  (cytosol)
   Genes: k141_230_37 or (k141_230_37 and k141_233_51)

7. Fatty-acyl-ACP hydrolase (FA161ACPHi), EC 3.1.2.14
   H2O + Cis-hexadec-9-enoyl-[acyl-carrier protein] (n-C16:1) => Acyl carrier protein + H+ + Hexadecenoate (n-C16:1)  (cytosol)
   Genes: k141_13_22 or k141_215_11

8. Acyl-[acyl-carrier-protein] synthetase  (n-C12:0) (AACPS7), EC 6.2.1.
   Acyl carrier protein + ATP + Dodecanoate (n-C12:0) => AMP + Dodecanoyl-ACP (n-C12:0ACP) + Diphosphate  (cytosol)
   Genes: k141_230_37 or (k141_230_37 and k141_233_51)

9. Fatty-acyl-ACP hydrolase (FA120ACPHi), EC 3.1.2.21
   Dodecanoyl-ACP (n-C12:0ACP) + H2O => Acyl carrier protein + Dodecanoate (n-C12:0) + H+  (cytosol)
   Genes: k141_13_22 or k141_215_11

10. Acyl-[acyl-carrier-protein] synthetase  (n-C8:0) (AACPS9), EC 6.2.1.
   Acyl carrier protein + ATP + Octanoate (n-C8:0) => AMP + Octanoyl-ACP (n-C8:0ACP) + Diphosphate  (cytosol)
   Genes: k141_230_37 or (k141_230_37 and k141_233_51)

11. Enoyl-[acyl-carrier-protein] reductase (NADPH) (n-C8:0) (EAR80y), EC 2.3.1.86
   H+ + NADPH + Trans-Oct-2-enoyl-[acyl-carrier protein] => NADP+ + Octanoyl-ACP (n-C8:0ACP)  (cytosol)
   Genes: k141_256_35

12. D-alanine-D-alanine ligase (reversible) (ALAALAr), EC 6.3.2.4
   2 D-Alanine + ATP <=> ADP + D-Alanyl-D-alanine + H+ + Phosphate  (cytosol)
   Genes: k141_205_33 or k141_270_20

13. UDP-N-acetylmuramoyl-L-alanyl-D-glutamyl-meso-2,6-diaminopimeloyl-D-alanyl-D-alanine synthetase (UGMDDS), EC 6.3.2.10
   D-Alanyl-D-alanine + ATP + UDP-N-acetylmuramoyl-L-alanyl-D-gamma-glutamyl-meso-2,6-diaminopimelate => ADP + H+ + Phosphate + UDP-N-acetylmuramoyl-L-alanyl-D-glutamyl-meso-2,6-diaminopimeloyl-D-alanyl-D-alanine  (cytosol)
   Genes: k141_270_26

14. Phospho-N-acetylmuramoyl-pentapeptide-transferase (meso-2,6-diaminopimelate) (PAPPT3), EC 2.7.8.13
   Undecaprenyl phosphate + UDP-N-acetylmuramoyl-L-alanyl-D-glutamyl-meso-2,6-diaminopimeloyl-D-alanyl-D-alanine => Undecaprenyl-diphospho-N-acetylmuramoyl-L-alanyl-D-glutamyl-meso-2,6-diaminopimeloyl-D-alanyl-D-alanine + UMP  (cytosol)
   Genes: k141_270_25

15. UDP-N-acetylglucosamine-N-acetylmuramyl-(pentapeptide)pyrophosphoryl-undecaprenol N-acetylglucosamine transferase (UAGPT3), EC 2.4.1.227
   UDP-N-acetyl-D-glucosamine + Undecaprenyl-diphospho-N-acetylmuramoyl-L-alanyl-D-glutamyl-meso-2,6-diaminopimeloyl-D-alanyl-D-alanine => H+ + Undecaprenyl-diphospho-N-acetylmuramoyl-(N-acetylglucosamine)-L-ala-D-glu-meso-2,6-diaminopimeloyl-D-ala-D-ala + UDP  (cytosol)
   Genes: k141_270_22

16. Ethanolamine ammonia-lyase (ETHAAL), EC 4.3.1.7
   Ethanolamine => Acetaldehyde + Ammonium  (cytosol)
   Genes: k141_158_38 or (k141_158_37 and k141_158_38)

17. Fatty-acid-CoA ligase (decanoate transport via vectoral Co-A coupling) (FACOAL100t2pp)
   ATP [cytosol] + CoA [cytosol] + Decanoate (n-C10:0) [periplasm] + H+ [periplasm] => AMP [cytosol] + Decanoyl-CoA (n-C10:0CoA) [cytosol] + H+ [cytosol] + Diphosphate [cytosol]
   Genes: k141_107_15 or k141_123_112 or k141_123_6

18. Fatty-acid-CoA thioesterase (decanoate) (FACOAE100), EC 3.1.2.2
   Decanoyl-CoA (n-C10:0CoA) + H2O => CoA + Decanoate (n-C10:0) + H+  (cytosol)
   Genes: k141_246_9

19. Fatty-acid-CoA ligase (dodecanoate transport via vectoral Co-A coupling) (FACOAL120t2pp)
   ATP [cytosol] + CoA [cytosol] + Dodecanoate (n-C12:0) [periplasm] + H+ [periplasm] => AMP [cytosol] + Dodecanoyl-CoA (n-C12:0CoA) [cytosol] + H+ [cytosol] + Diphosphate [cytosol]
   Genes: k141_107_15 or k141_123_112 or k141_123_6

20. Fatty-acid-CoA thioesterase (dodecanoate) (FACOAE120), EC 3.1.2.2
   Dodecanoyl-CoA (n-C12:0CoA) + H2O => CoA + Dodecanoate (n-C12:0) + H+  (cytosol)
   Genes: k141_246_9

21. Fatty-acid-CoA ligase (tetradecanoate transport via vectoral Co-A coupling) (FACOAL140t2pp)
   ATP [cytosol] + CoA [cytosol] + H+ [periplasm] + Tetradecanoate (n-C14:0) [periplasm] => AMP [cytosol] + H+ [cytosol] + Diphosphate [cytosol] + Tetradecanoyl-CoA (n-C14:0CoA) [cytosol]
   Genes: k141_107_15 or k141_123_112 or k141_123_6

22. Fatty-acid-CoA thioesterase (tetradecanoate) (FACOAE140), EC 3.1.2.2
   H2O + Tetradecanoyl-CoA (n-C14:0CoA) => CoA + H+ + Tetradecanoate (n-C14:0)  (cytosol)
   Genes: k141_246_9

23. Fatty-acid-CoA ligase (tetradecenoate transport via vectoral Co-A coupling) (FACOAL141t2pp)
   ATP [cytosol] + CoA [cytosol] + H+ [periplasm] + Tetradecenoate (n-C14:1) [periplasm] => AMP [cytosol] + H+ [cytosol] + Diphosphate [cytosol] + Tetradecenoyl-CoA (n-C14:1CoA) [cytosol]
   Genes: k141_107_15 or k141_123_112 or k141_123_6

24. Fatty-acid-CoA thioesterase (tetradecenoate) (FACOAE141)
   H2O + Tetradecenoyl-CoA (n-C14:1CoA) => CoA + H+ + Tetradecenoate (n-C14:1)  (cytosol)
   Genes: k141_246_9

25. Fatty-acid-CoA ligase (hexadecanoate transport via vectoral Co-A coupling) (FACOAL160t2pp)
   ATP [cytosol] + CoA [cytosol] + H+ [periplasm] + Hexadecanoate (n-C16:0) [periplasm] => AMP [cytosol] + H+ [cytosol] + Palmitoyl-CoA (n-C16:0CoA) [cytosol] + Diphosphate [cytosol]
   Genes: k141_107_15 or k141_123_112 or k141_123_6

26. Fatty-acid-CoA thioesterase (hexadecanoate) (FACOAE160), EC 3.1.2.2, 3.1.2.22
   H2O + Palmitoyl-CoA (n-C16:0CoA) => CoA + H+ + Hexadecanoate (n-C16:0)  (cytosol)
   Genes: k141_246_9

27. Fatty-acid-CoA ligase (hexadecenoate transport via vectoral Co-A coupling) (FACOAL161t2pp)
   ATP [cytosol] + CoA [cytosol] + H+ [periplasm] + Hexadecenoate (n-C16:1) [periplasm] => AMP [cytosol] + H+ [cytosol] + Hexadecenoyl-CoA (n-C16:1CoA) [cytosol] + Diphosphate [cytosol]
   Genes: k141_107_15 or k141_123_112 or k141_123_6

28. Fatty-acid-CoA thioesterase (hexadecenoate) (FACOAE161)
   H2O + Hexadecenoyl-CoA (n-C16:1CoA) => CoA + H+ + Hexadecenoate (n-C16:1)  (cytosol)
   Genes: k141_246_9

29. Fatty-acid-CoA ligase (octadecanoate transport via vectoral Co-A coupling) (FACOAL180t2pp)
   ATP [cytosol] + CoA [cytosol] + H+ [periplasm] + Octadecanoate (n-C18:0) [periplasm] => AMP [cytosol] + H+ [cytosol] + Diphosphate [cytosol] + Stearoyl-CoA (n-C18:0CoA) [cytosol]
   Genes: k141_107_15 or k141_123_112 or k141_123_6

30. Fatty-acid-CoA thioesterase (octadecanoate) (FACOAE180), EC 3.1.2.2
   H2O + Stearoyl-CoA (n-C18:0CoA) => CoA + H+ + Octadecanoate (n-C18:0)  (cytosol)
   Genes: k141_246_9

31. Fatty-acid-CoA ligase (octadecenoate transport via vectoral Co-A coupling) (FACOAL181t2pp)
   ATP [cytosol] + CoA [cytosol] + H+ [periplasm] + Octadecenoate (n-C18:1) [periplasm] => AMP [cytosol] + H+ [cytosol] + Octadecenoyl-CoA (n-C18:1CoA) [cytosol] + Diphosphate [cytosol]
   Genes: k141_107_15 or k141_123_112 or k141_123_6

32. Fatty-acid-CoA thioesterase (octadecenoate) (FACOAE181)
   H2O + Octadecenoyl-CoA (n-C18:1CoA) => CoA + H+ + Octadecenoate (n-C18:1)  (cytosol)
   Genes: k141_246_9

33. Fatty-acid-CoA ligase (hexanoate transport via vectoral Co-A coupling) (FACOAL60t2pp)
   ATP [cytosol] + CoA [cytosol] + H+ [periplasm] + Hexanoate (n-C6:0) [periplasm] => AMP [cytosol] + H+ [cytosol] + Hexanoyl-CoA (n-C6:0CoA) [cytosol] + Diphosphate [cytosol]
   Genes: k141_107_15 or k141_123_112 or k141_123_6

34. Fatty-acid-CoA thioesterase (hexanoate) (FACOAE60)
   H2O + Hexanoyl-CoA (n-C6:0CoA) => CoA + H+ + Hexanoate (n-C6:0)  (cytosol)
   Genes: k141_246_9

35. Fatty-acid-CoA ligase (octanoate transport via vectoral Co-A coupling) (FACOAL80t2pp)
   ATP [cytosol] + CoA [cytosol] + H+ [periplasm] + Octanoate (n-C8:0) [periplasm] => AMP [cytosol] + H+ [cytosol] + Octanoyl-CoA (n-C8:0CoA) [cytosol] + Diphosphate [cytosol]
   Genes: k141_107_15 or k141_123_112 or k141_123_6

36. Fatty-acid-CoA thioesterase (octanoate) (FACOAE80)
   H2O + Octanoyl-CoA (n-C8:0CoA) => CoA + H+ + Octanoate (n-C8:0)  (cytosol)
   Genes: k141_246_9

37. Glucosamine-1-phosphate N-acetyltransferase (G1PACT), EC 2.3.1.157, 2.3.1.4
   Acetyl-CoA + D-Glucosamine 1-phosphate => N-Acetyl-D-glucosamine 1-phosphate + CoA + H+  (cytosol)
   Genes: k141_201_17

38. UDP-N-acetylglucosamine diphosphorylase (UAGDP), EC 2.7.7.23
   N-Acetyl-D-glucosamine 1-phosphate + H+ + UTP => Diphosphate + UDP-N-acetyl-D-glucosamine  (cytosol)
   Genes: k141_201_17

39. UDP-N-acetylglucosamine 1-carboxyvinyltransferase (UAGCVT), EC 2.5.1.7
   Phosphoenolpyruvate + UDP-N-acetyl-D-glucosamine => Phosphate + UDP-N-acetyl-3-O-(1-carboxyvinyl)-D-glucosamine  (cytosol)
   Genes: k141_93_34

40. UDP-N-acetylenolpyruvoylglucosamine reductase (UAPGR), EC 1.3.1.98
   H+ + NADPH + UDP-N-acetyl-3-O-(1-carboxyvinyl)-D-glucosamine => NADP+ + UDP-N-acetylmuramate  (cytosol)
   Genes: k141_64_46 or k141_9_1

41. UDP-N-acetylmuramoyl-L-alanine synthetase (UAMAS), EC 6.3.2.8
   L-Alanine + ATP + UDP-N-acetylmuramate => ADP + H+ + Phosphate + UDP-N-acetylmuramoyl-L-alanine  (cytosol)
   Genes: k141_188_19 or k141_270_21

42. UDP-N-acetylmuramoyl-L-alanyl-D-glutamate synthetase (UAMAGS), EC 6.3.2.9
   ATP + D-Glutamate + UDP-N-acetylmuramoyl-L-alanine => ADP + H+ + Phosphate + UDP-N-acetylmuramoyl-L-alanyl-D-glutamate  (cytosol)
   Genes: k141_270_24

43. UDP-N-acetylmuramoyl-L-alanyl-D-glutamyl-meso-2,6-diaminopimelate synthetase (UAAGDS), EC 6.3.2.13
   Meso-2,6-Diaminoheptanedioate + ATP + UDP-N-acetylmuramoyl-L-alanyl-D-glutamate => ADP + H+ + Phosphate + UDP-N-acetylmuramoyl-L-alanyl-D-gamma-glutamyl-meso-2,6-diaminopimelate  (cytosol)
   Genes: k141_270_27

44. UTP-glucose-1-phosphate uridylyltransferase (irreversible) (GALUi), EC 2.7.7.64, 2.7.7.9
   D-Glucose 1-phosphate + H+ + UTP => Diphosphate + UDPglucose  (cytosol)
   Genes: k141_200_53 or k141_40_3 or (k141_200_50 and k141_40_3)

45. Glutamine-fructose-6-phosphate transaminase (GF6PTA), EC 2.6.1.16
   D-Fructose 6-phosphate + L-Glutamine => D-Glucosamine 6-phosphate + L-Glutamate  (cytosol)
   Genes: k141_201_18

46. Phosphoglucosamine mutase (PGAMT), EC 5.4.2.10
   D-Glucosamine 1-phosphate <=> D-Glucosamine 6-phosphate  (cytosol)
   Genes: k141_93_47

47. Glutamate racemase (GLUR), EC 5.1.1.3
   D-Glutamate <=> L-Glutamate  (cytosol)
   Genes: k141_20_1

48. Myo-inositol 1-phosphatase (MI1PP), EC 3.1.3.25
   H2O + 1D-myo-Inositol 1-phosphate => Myo-Inositol + Phosphate  (cytosol)
   Genes: k141_240_12 or k141_24_18

49. Undecaprenyl-diphosphatase (UDCPDP)
   H2O + Undecaprenyl diphosphate => H+ + Phosphate + Undecaprenyl phosphate  (cytosol)
   Genes: k141_190_36 or k141_256_24 or k141_79_22

50. Undecaprenyl-diphosphatase (periplasm) (UDCPDPex)
   H2O + Undecaprenyl diphosphate => H+ + Phosphate + Undecaprenyl phosphate  (extracellular space)
   Genes: k141_79_22

51. GDP-mannose mannosyl hydrolase (GDPMNH)
   GDP-D-mannose + H2O => GDP + H+ + D-Mannose  (cytosol)
   Genes: k141_200_41

52. GDP-mannose phyrophosphatase (GDPMNP), EC 3.6.1.-, 3.6.1.21
   GDP-D-mannose + H2O => GMP + 2 H+ + D-Mannose 1-phosphate  (cytosol)
   Genes: k141_103_8

53. Mannose-1-phosphate guanylyltransferase (GDP) (MAN1PT2), EC 2.7.7.22
   GDP + H+ + D-Mannose 1-phosphate => GDP-D-mannose + Phosphate  (cytosol)
   Genes: k141_200_43 or k141_200_53

Genes: k141_233_172, k141_31_46, k141_230_37, k141_233_51, k141_205_33, k141_270_20, k141_256_35, k141_158_38, k141_158_37, k141_13_22, k141_215_11, k141_246_9, k141_107_15, k141_123_112, k141_123_6, k141_201_17, k141_200_53, k141_40_3, k141_200_50, k141_200_41, k141_103_8, k141_201_18, k141_20_1, k141_200_43, k141_240_12, k141_24_18, k141_270_25, k141_93_47, k141_270_27, k141_93_34, k141_270_22, k141_270_24, k141_188_19, k141_270_21, k141_64_46, k141_9_1, k141_190_36, k141_256_24, k141_79_22, k141_270_26